Glyoxylate and dicarboxylate metabolism - Betaproteobacteria bacterium UKL13-2
KEGG pathway beb00630
Organism: Betaproteobacteria bacterium UKL13-2 (Prokaryotes > Bacteria > Betaproteobacteria > unclassified Betaproteobacteria)
Derived from the reference map by orthology, which does not show that the pathway is active here.
Class: Metabolism > Carbohydrate metabolism

Glyoxylate cycle (module M00012, partly present)
Step 1: Acetyl-CoA + Oxaloacetate <=> Citrate. Citrate + CoA <=> Acetyl-CoA + H2O + Oxaloacetate (R00351, EC 2.3.3.1, 2.3.3.5). Catalysed by citrate synthase: gltA (AEM42_06115); 2-methylcitrate synthase: AEM42_12695.
Step 2: Citrate <=> cis-Aconitate. Citrate <=> cis-Aconitate + H2O (R01325, EC 4.2.1.3). Catalysed by aconitate hydratase A / 2-methylisocitrate dehydratase: acnA (AEM42_06050).
Step 3: cis-Aconitate <=> Isocitrate. Isocitrate <=> cis-Aconitate + H2O (R01900, EC 4.2.1.3). Catalysed by aconitate hydratase A / 2-methylisocitrate dehydratase: acnA.
Step 4: Isocitrate => Glyoxylate. Reaction R00479. No gene is listed for this step.
Step 5: Acetyl-CoA + Glyoxylate <=> (S)-Malate. (S)-Malate + CoA <=> Acetyl-CoA + H2O + Glyoxylate (R00472, EC 2.3.3.9). Catalysed by malate synthase: AEM42_04285.
Step 6: (S)-Malate <=> Oxaloacetate. (S)-Malate + NAD+ <=> Oxaloacetate + NADH + H+ (R00342, EC 1.1.1.37). Catalysed by malate dehydrogenase: AEM42_06000.

Further reactions
* Acetyl-CoA => Acetoacetyl-CoA. 2 Acetyl-CoA <=> CoA + Acetoacetyl-CoA (R00238, EC 2.3.1.9). Catalysed by acetyl-CoA C-acetyltransferase: AEM42_09640, AEM42_14455.
* Acetoacetyl-CoA => (R)-3-Hydroxybutanoyl-CoA. (R)-3-Hydroxybutanoyl-CoA + NADP+ <=> Acetoacetyl-CoA + NADPH + H+ (R01977, EC 1.1.1.36). Catalysed by acetoacetyl-CoA reductase: AEM42_09700, AEM42_09705.
* 2-Methylfumaryl-CoA => L-erythro-3-Methylmalyl-CoA. L-erythro-3-Methylmalyl-CoA <=> 2-Methylfumaryl-CoA + H2O (R05076, EC 4.2.1.148). Catalysed by 2-methylfumaryl-CoA hydratase: AEM42_12675.
* 2-Phosphoglycolate => Glycolate. 2-Phosphoglycolate + H2O <=> Glycolate + Orthophosphate (R01334, EC 3.1.3.18). Catalysed by phosphoglycolate phosphatase: AEM42_07345, AEM42_14535.
* Glycolate + Oxygen <=> Glyoxylate + Hydrogen peroxide (R00475, EC 1.1.3.15). Catalysed by glycolate dehydrogenase FAD-linked subunit: AEM42_06445, AEM42_14325; glycolate dehydrogenase FAD-binding subunit: glcE (AEM42_14320); glycolate dehydrogenase iron-sulfur subunit: glcF (AEM42_14315).
* Glyoxylate + L-Glutamate => 2-Oxoglutarate + Glycine. Glycine + 2-Oxoglutarate <=> Glyoxylate + L-Glutamate (R00372, EC 2.6.1.44). Catalysed by alanine-glyoxylate transaminase / serine-glyoxylate transaminase / serine-pyruvate transaminase: AEM42_08580.
* Glyoxylate => Glycine. L-Alanine + Glyoxylate <=> Pyruvate + Glycine (R00369, EC 2.6.1.44). Catalysed by alanine-glyoxylate transaminase / serine-glyoxylate transaminase / serine-pyruvate transaminase: AEM42_08580.
* Glycine => L-Serine. 5,10-Methylenetetrahydrofolate + Glycine + H2O <=> Tetrahydrofolate + L-Serine (R00945, EC 2.1.2.1). Catalysed by glycine hydroxymethyltransferase: glyA (AEM42_10960).
* L-Serine + Glyoxylate <=> Hydroxypyruvate + Glycine (R00588, EC 2.6.1.45). Catalysed by alanine-glyoxylate transaminase / serine-glyoxylate transaminase / serine-pyruvate transaminase: AEM42_08580.
* Hydroxypyruvate => D-Glycerate. D-Glycerate + NAD+ <=> Hydroxypyruvate + NADH + H+ (R01388, EC 1.1.1.81). Catalysed by glyoxylate/hydroxypyruvate/2-ketogluconate reductase: AEM42_04140; glyoxylate/hydroxypyruvate reductase: AEM42_13490.
* Hydroxypyruvate => D-Glycerate. D-Glycerate + NADP+ <=> Hydroxypyruvate + NADPH + H+ (R01392, EC 1.1.1.79, 1.1.1.81). Catalysed by glyoxylate/hydroxypyruvate/2-ketogluconate reductase: AEM42_04140; glyoxylate/hydroxypyruvate reductase: AEM42_13490.
* Glycine => Ammonia. Glycine + Tetrahydrofolate + NAD+ <=> 5,10-Methylenetetrahydrofolate + Ammonia + CO2 + NADH + H+ (R01221, EC 1.4.1.27). Catalysed by glycine cleavage system P protein (glycine dehydrogenase): AEM42_07650; dihydrolipoyl dehydrogenase: AEM42_06135, AEM42_07905; glycine cleavage system T protein (aminomethyltransferase): AEM42_07640; glycine cleavage system H protein: AEM42_07645.
* Formate <=> CO2. Formate + NAD+ <=> H+ + CO2 + NADH (R00519, EC 1.17.1.9). Catalysed by formate dehydrogenase major subunit: AEM42_09025, AEM42_14170; formate dehydrogenase iron-sulfur subunit: AEM42_09030; formate dehydrogenase subunit gamma: AEM42_09040; formate dehydrogenase beta subunit: AEM42_14180.
* Oxalyl-CoA => Formyl-CoA. Oxalyl-CoA <=> Formyl-CoA + CO2 (R01908, EC 4.1.1.8). Catalysed by oxalyl-CoA decarboxylase: AEM42_14235.
* Glycolate <=> Glyoxylate. Glycolate + NADP+ <=> Glyoxylate + NADPH + H+ (R00465, EC 1.1.1.79). Catalysed by glyoxylate/hydroxypyruvate/2-ketogluconate reductase: AEM42_04140; glyoxylate/hydroxypyruvate reductase: AEM42_13490.
* Glycolate => Glyoxylate. Glycolate + Acceptor <=> Glyoxylate + Reduced acceptor (R00476, EC 1.1.99.14). Catalysed by glycolate dehydrogenase FAD-linked subunit: AEM42_06445, AEM42_14325; glycolate dehydrogenase FAD-binding subunit: glcE; glycolate dehydrogenase iron-sulfur subunit: glcF.
* L-Glutamate => L-Glutamine. ATP + L-Glutamate + Ammonia <=> ADP + Orthophosphate + L-Glutamine (R00253, EC 6.3.1.2). Catalysed by glutamine synthetase: AEM42_01355.
* D-Glycerate => 2-Phospho-D-glycerate. D-Glycerate + ATP <=> 2-Phospho-D-glycerate + ADP (R08572, EC 2.7.1.165). Catalysed by glycerate 2-kinase: AEM42_14950.
* Acetate => Acetyl-CoA. ATP + Acetate + CoA <=> AMP + Diphosphate + Acetyl-CoA (R00235, EC 6.2.1.1). Catalysed by acetyl-CoA synthetase: AEM42_13155, AEM42_13165.
* 4-Hydroxy-2-oxoglutarate <=> Pyruvate + Glyoxylate (R00470, EC 4.1.3.42). Catalysed by 2-dehydro-3-deoxyphosphogluconate aldolase / (4S)-4-hydroxy-2-oxoglutarate aldolase: AEM42_03045.
* meso-Tartaric acid <=> 2-Hydroxy-3-oxosuccinate. meso-Tartaric acid + NAD+ <=> 2-Hydroxy-3-oxosuccinate + NADH + H+ (R02545, EC 1.1.1.93). Catalysed by tartrate dehydrogenase/decarboxylase / D-malate dehydrogenase: AEM42_14160.
* (R,R)-Tartaric acid <=> 2-Hydroxy-3-oxosuccinate. (R,R)-Tartaric acid + NAD+ <=> 2-Hydroxy-3-oxosuccinate + NADH + H+ (R06180, EC 1.1.1.93). Catalysed by tartrate dehydrogenase/decarboxylase / D-malate dehydrogenase: AEM42_14160.

Other genes on the map
* AEM42_14230: formyl-coenzyme

Modules complete in this genome
* Glycine cleavage system (M00621)
